673.18 (emmamglass/ProbioticsAndWomensHealth): Propanoate metabolism
Organism: Grimontia hollisae
12 reactions and 15 genes.
The model file names no subsystems; reactions are grouped by the subsystem or pathway that their identifiers have in BiGG, VMH, KEGG or MetaCyc, so a group may be only a fragment of its pathway.
The model names genes by KEGG entries, such as gho:AL542_01315. These are probably homologs, not this organism's own genes.

1. 1-Aminocyclopropane-1-Carboxylate Deaminase, EC 3.5.99.7, 4.1.99.4-
   1-Aminocyclopropane-1-carboxylate + H2O <-> NH3 + 2-Oxobutyrate  (cytosol)
   Genes: gho:AL542_01315

2. 2-Oxobutanoate formate lyase, EC 2.3.1.-, 2.3.1.54
   CoA + 2-Oxobutyrate <-> Formate + Propionyl-CoA  (cytosol)
   Genes: gho:AL542_13765 or pds:CAY62_10190

3. Propionyladenylate:Coa Propionyltransferase, EC 6.2.1.1, 6.2.1.17
   CoA + Propionyladenylate <-> AMP + H+ + Propionyl-CoA  (cytosol)
   Genes: gho:AL542_15440 or gho:AL542_10915

4. PTAALT-RXN, EC 2.3.1.-, 2.3.1.222, 2.3.1.8
   Phosphate + Propionyl-CoA <-> Propionyl phosphate + CoA  (cytosol)
   Genes: gho:AL542_13715

5. ATP:propanoate phosphotransferase, EC 2.7.2.1, 2.7.2.15
   ATP + Propionate <-> ADP + Propionyl phosphate  (cytosol)
   Genes: achr:C2U31_11105 or gho:AL542_01175 or gho:AL542_13720

6. Propanoate:CoA ligase (ADP-forming), EC 6.2.1.13
   Propionate + ATP + CoA <-> ADP + Phosphate + Propionyl-CoA  (cytosol)
   Genes: dfd:Desfe_0977

7. Propanoyl-Coa:Oxaloacetate C-Propanoyltransferase, EC 2.3.3.5, 4.1.3.31
   H2O + Oxaloacetate + Propionyl-CoA -> CoA + H+ + 2-Methylcitrate  (cytosol)
   Genes: gho:AL542_15430

8. 2-Hydroxybutane-1,2,3-tricarboxylate hydro-lyase, EC 4.2.1.79
   2-Methylcitrate <-> H2O + cis-2-Methylaconitate  (cytosol)
   Genes: gho:AL542_15435

9. 2-Methylisocitrate Dehydratase, EC 4.2.1.99
   cis-2-Methylaconitate + H2O <-> Methylisocitrate  (cytosol)
   Genes: gho:AL542_07340

10. (2S,3R)-3-Hydroxybutane-1,2,3-tricarboxylate pyruvate-lyase, EC 4.1.3.30
   Methylisocitrate <-> Pyruvate + Succinate  (cytosol)
   Genes: gho:AL542_15425

11. ATP:propanoate adenyltransferase, EC 6.2.1.1, 6.2.1.17
   ATP + Propionate -> Propionyladenylate + PPi  (cytosol)
   Genes: gho:AL542_15440 or gho:AL542_10915

12. Glycerone-Phosphate Phosphate-Lyase (Methylglyoxal-Forming), EC 4.2.3.3
   Glycerone-phosphate -> Phosphate + 2-Oxopropanal  (cytosol)
   Genes: gho:AL542_15380

Genes: gho:AL542_01315, gho:AL542_15440, gho:AL542_10915, gho:AL542_13715, gho:AL542_15425, gho:AL542_07340, achr:C2U31_11105, gho:AL542_01175, gho:AL542_13720, dfd:Desfe_0977, gho:AL542_13765, pds:CAY62_10190, gho:AL542_15435, gho:AL542_15380, gho:AL542_15430